One subsystem of 908337.3 (emmamglass/ProbioticsAndWomensHealth), a genome-scale metabolic model of Eremococcus coleocola ACS-139-V-Col8: 5 reactions and 9 genes.
The model file names no subsystems; reactions are grouped by the subsystem or pathway that their identifiers have in BiGG, VMH, KEGG or MetaCyc, so a group may be only a fragment of its pathway.
Identifiers like abae:CL176_11745 are KEGG genes, often of other species, which seem to stand in for this genome's matching genes.

1. Phosphoglycolate Phosphatase, Glyoxysomal, EC 3.1.3.18
   2-Phosphoglycolate + H2O → Phosphate + Glycolate  (cytosol)
   Genes: abae:CL176_11745

2. Glyoxylate Reductase (Nadp+), EC 1.1.1.26, 1.1.1.79
   NADP + Glycolate ⇌ Glyoxalate + NADPH + H+  (cytosol)
   Genes: bhk:B4U37_21225

3. Aminomethyltransferase, EC 1.4.4.2, 1.8.1.4, 2.1.2.10
   Glycine + NAD + Tetrahydrofolate ⇌ 5-10-Methylenetetrahydrofolate + NADH + CO2 + NH3  (cytosol)
   Genes: abae:CL176_06305 or vah:G7081_07465 or vte:BHY08_04490 or slz:B5P37_05650

4. (3R)-3-Hydroxybutanoyl-CoA hydro-lyase, EC 4.2.1.55
   (R)-3-Hydroxybutanoyl-CoA ⇌ Crotonyl-CoA + H2O  (cytosol)
   Genes: tbm:BK010_05255 or pamn:JCM7685_1556

5. CAT, EC 1.11.1.21, 1.11.1.6
   2 H2O2 → 2 H2O + O2  (cytosol)
   Genes: rsa:RSal33209_0845

Subsystem: Glyoxylate and dicarboxylate metabolism